# Metabolic pathways - Flavivirga eckloniae (part 4 of 7)
KEGG pathway fek01100
Organism: Flavivirga eckloniae (Prokaryotes > Bacteria > Bacteroidota > Flavivirga)
Projected from a reference pathway through KEGG orthologs, so not all of it need apply to this organism.

## Menaquinone biosynthesis, chorismate (+ polyprenyl-PP) => menaquinol (module M00116, partly present)
Step 9: Demethylmenaquinol <=> Menaquinol. Demethylmenaquinol + S-Adenosyl-L-methionine <=> Menaquinol + S-Adenosyl-L-homocysteine (R09736, EC 2.1.1.163). Catalysed by demethylmenaquinone methyltransferase / 2-methoxy-6-polyprenyl-1,4-benzoquinol methylase: C1H87_06915.

## NAD biosynthesis, tryptophan => quinolinate => NAD (module M00912, partly present)
Step 1: L-Tryptophan <=> L-Formylkynurenine. L-Tryptophan + Oxygen <=> L-Formylkynurenine (R00678, EC 1.13.11.11). Catalysed by tryptophan 2,3-dioxygenase: C1H87_13985.
Step 2: L-Formylkynurenine <=> L-Kynurenine. Reaction R01959. No gene is listed for this step.
Step 3: L-Kynurenine <=> 3-Hydroxy-L-kynurenine. L-Kynurenine + Oxygen + NADPH + H+ <=> 3-Hydroxy-L-kynurenine + NADP+ + H2O (R01960, EC 1.14.13.9). Catalysed by kynurenine 3-monooxygenase: C1H87_06600.
Step 4: 3-Hydroxy-L-kynurenine <=> 3-Hydroxyanthranilate. 3-Hydroxy-L-kynurenine + H2O <=> 3-Hydroxyanthranilate + L-Alanine (R02668, EC 3.7.1.3). Catalysed by kynureninase: kynU (C1H87_06590).
Step 5: 3-Hydroxyanthranilate <=> 2-Amino-3-carboxymuconate semialdehyde. 3-Hydroxyanthranilate + Oxygen <=> 2-Amino-3-carboxymuconate semialdehyde (R02665, EC 1.13.11.6). Catalysed by 3-hydroxyanthranilate 3,4-dioxygenase: C1H87_06625.
Step 6: 2-Amino-3-carboxymuconate semialdehyde <=> Quinolinate. Quinolinate + H2O <=> 2-Amino-3-carboxymuconate semialdehyde (R04293). Non-enzymatic.
Step 7: Quinolinate <=> Nicotinate D-ribonucleotide. Reaction R03348 (nadC), as in step 3 of module M00115.
Step 8: Nicotinate D-ribonucleotide <=> Deamino-NAD+. Reaction R03005 (C1H87_13515), as in step 4 of module M00115.
Step 9: Deamino-NAD+ <=> NAD+. Reaction R00189 (nadE), as in step 5 of module M00115.

## Thiamine biosynthesis, prokaryotes, AIR (+ DXP/tyrosine) => TMP/TPP (module M00127, partly present)
Step 1: Sulfur-carrier protein <=> Adenylyl-[sulfur-carrier protein]. Reaction R07459. No gene is listed for this step.
Step 2: Adenylyl-[sulfur-carrier protein] <=> Thiocarboxy-[sulfur-carrier protein]. Reaction R07461. No gene is listed for this step.
Step 3: New starting compound: L-Tyrosine <=> Iminoglycine. L-Tyrosine + S-Adenosyl-L-methionine + Reduced acceptor <=> Iminoglycine + 4-Cresol + 5'-Deoxyadenosine + L-Methionine + Acceptor (R10246, EC 4.1.99.19). Catalysed by 2-iminoacetate synthase: thiH (C1H87_01960).
Step 4: 1-Deoxy-D-xylulose 5-phosphate + Iminoglycine + Thiocarboxy-[sulfur-carrier protein] <=> 2-[(2R,5Z)-2-Carboxy-4-methylthiazol-5(2H)-ylidene]ethyl phosphate. 1-Deoxy-D-xylulose 5-phosphate + Iminoglycine + Thiocarboxy-[sulfur-carrier protein] <=> 2-[(2R,5Z)-2-Carboxy-4-methylthiazol-5(2H)-ylidene]ethyl phosphate + Sulfur-carrier protein + 2 H2O (R10247, EC 2.8.1.10). Catalysed by thiazole synthase: C1H87_01955.
Step 5: 2-[(2R,5Z)-2-Carboxy-4-methylthiazol-5(2H)-ylidene]ethyl phosphate <=> 2-(2-Carboxy-4-methylthiazol-5-yl)ethyl phosphate. Reaction R09977. No gene is listed for this step.
Step 6: New starting compound: Aminoimidazole ribotide <=> 4-Amino-2-methyl-5-(phosphooxymethyl)pyrimidine. Aminoimidazole ribotide + S-Adenosyl-L-methionine <=> 4-Amino-2-methyl-5-(phosphooxymethyl)pyrimidine + 5'-Deoxyadenosine + L-Methionine + Formate + CO (R03472, EC 4.1.99.17). Catalysed by phosphomethylpyrimidine synthase: C1H87_01935.
Step 7: 4-Amino-2-methyl-5-(phosphooxymethyl)pyrimidine <=> 4-Amino-5-hydroxymethyl-2-methylpyrimidine diphosphate. ATP + 4-Amino-2-methyl-5-(phosphooxymethyl)pyrimidine <=> ADP + 4-Amino-5-hydroxymethyl-2-methylpyrimidine diphosphate (R04509, EC 2.7.4.7). Catalysed by hydroxymethylpyrimidine/phosphomethylpyrimidine kinase: C1H87_01945.
Step 8: 4-Amino-5-hydroxymethyl-2-methylpyrimidine diphosphate + 2-(2-Carboxy-4-methylthiazol-5-yl)ethyl phosphate <=> Thiamin monophosphate. 4-Amino-5-hydroxymethyl-2-methylpyrimidine diphosphate + 2-(2-Carboxy-4-methylthiazol-5-yl)ethyl phosphate <=> Thiamin monophosphate + Diphosphate + CO2 (R10712, EC 2.5.1.3). Catalysed by thiamine-phosphate pyrophosphorylase: C1H87_01940, thiE (C1H87_01950).
Step 9: Thiamin monophosphate <=> Thiamin diphosphate. ATP + Thiamin monophosphate <=> ADP + Thiamin diphosphate (R00617, EC 2.7.4.16). Catalysed by thiamine-monophosphate kinase: thiL (C1H87_14320).

## De novo pyrimidine biosynthesis, glutamine (+ PRPP) => UMP (module M00051, partly present)
Step 1: L-Glutamine <=> Carbamoyl phosphate. 2 ATP + L-Glutamine + HCO3- + H2O <=> 2 ADP + Orthophosphate + L-Glutamate + Carbamoyl phosphate (R00575, EC 6.3.5.5). Catalysed by carbamoyl-phosphate synthase large subunit: C1H87_00320, C1H87_19720; carbamoyl-phosphate synthase small subunit: C1H87_17320.
Step 2: Carbamoyl phosphate <=> N-Carbamoyl-L-aspartate. Carbamoyl phosphate + L-Aspartate <=> Orthophosphate + N-Carbamoyl-L-aspartate (R01397, EC 2.1.3.2). Catalysed by aspartate carbamoyltransferase catalytic subunit: C1H87_01570.
Step 3: N-Carbamoyl-L-aspartate <=> (S)-Dihydroorotate. (S)-Dihydroorotate + H2O <=> N-Carbamoyl-L-aspartate (R01993, EC 3.5.2.3). Catalysed by dihydroorotase: C1H87_03420, C1H87_14845.
Step 4: (S)-Dihydroorotate <=> Orotate. (S)-Dihydroorotate + Quinone <=> Orotate + Hydroquinone (R01868, EC 1.3.5.2). Catalysed by dihydroorotate dehydrogenase: C1H87_04880.
Step 5: Orotate + 5-Phospho-alpha-D-ribose 1-diphosphate <=> Orotidine 5'-phosphate. Orotidine 5'-phosphate + Diphosphate <=> Orotate + 5-Phospho-alpha-D-ribose 1-diphosphate (R01870, EC 2.4.2.10). Catalysed by orotate phosphoribosyltransferase: C1H87_17655.
Step 6: Orotidine 5'-phosphate <=> UMP. Orotidine 5'-phosphate <=> UMP + CO2 (R00965, EC 4.1.1.23). Catalysed by orotidine-5'-phosphate decarboxylase: pyrF (C1H87_20580).

## Tryptophan metabolism, tryptophan => kynurenine => 2-aminomuconate (module M00038, partly present)
Step 1: L-Tryptophan <=> L-Formylkynurenine. Reaction R00678 (C1H87_13985), as in step 1 of module M00912.
Step 2: L-Formylkynurenine <=> L-Kynurenine. Reaction R01959. No gene is listed for this step.
Step 3: L-Kynurenine <=> 3-Hydroxy-L-kynurenine. Reaction R01960 (C1H87_06600), as in step 3 of module M00912.
Step 4: 3-Hydroxy-L-kynurenine <=> 3-Hydroxyanthranilate. Reaction R02668 (kynU), as in step 4 of module M00912.
Step 5: 3-Hydroxyanthranilate <=> 2-Amino-3-carboxymuconate semialdehyde. Reaction R02665 (C1H87_06625), as in step 5 of module M00912.
Step 6: 2-Amino-3-carboxymuconate semialdehyde <=> 2-Aminomuconate semialdehyde. 2-Amino-3-carboxymuconate semialdehyde <=> 2-Aminomuconate semialdehyde + CO2 (R04323, EC 4.1.1.45). Catalysed by aminocarboxymuconate-semialdehyde decarboxylase: C1H87_06630.
Step 7: 2-Aminomuconate semialdehyde <=> 2-Aminomuconate. 2-Aminomuconate semialdehyde + NAD+ + H2O <=> 2-Aminomuconate + H+ + NADH (R03889, EC 1.2.1.32). Catalysed by aminomuconate-semialdehyde/2-hydroxymuconate-6-semialdehyde dehydrogenase: C1H87_06615.

## Arginine biosynthesis, glutamate => acetylcitrulline => arginine (module M00845, partly present)
Step 1: L-Glutamate <=> N-Acetyl-L-glutamate. Reaction R00259. No gene is listed for this step.
Step 2: N-Acetyl-L-glutamate <=> N-Acetyl-L-glutamate 5-phosphate. ATP + N-Acetyl-L-glutamate <=> ADP + N-Acetyl-L-glutamate 5-phosphate (R02649, EC 2.7.2.8). Catalysed by acetylglutamate kinase: argB (C1H87_15565).
Step 3: N-Acetyl-L-glutamate 5-phosphate <=> N-Acetyl-L-glutamate 5-semialdehyde. N-Acetyl-L-glutamate 5-semialdehyde + Orthophosphate + NADP+ <=> N-Acetyl-L-glutamate 5-phosphate + NADPH + H+ (R03443, EC 1.2.1.38). Catalysed by N-acetyl-gamma-glutamyl-phosphate reductase: C1H87_15535.
Step 4: N-Acetyl-L-glutamate 5-semialdehyde <=> N-Acetylornithine. N-Acetylornithine + 2-Oxoglutarate <=> N-Acetyl-L-glutamate 5-semialdehyde + L-Glutamate (R02283, EC 2.6.1.11). Catalysed by acetylornithine/N-succinyldiaminopimelate aminotransferase: C1H87_04725, C1H87_15545.
Step 5: N-Acetylornithine + Carbamoyl phosphate <=> N-Acetyl-L-citrulline. Reaction R07245. No gene is listed for this step.
Step 6: N-Acetyl-L-citrulline <=> L-Citrulline. N-Acetyl-L-citrulline + H2O <=> Acetate + L-Citrulline (R09107, EC 3.5.1.16). Catalysed by acetylornithine deacetylase: C1H87_15570.
Step 7: L-Citrulline + L-Aspartate <=> N-(L-Arginino)succinate. ATP + L-Citrulline + L-Aspartate <=> AMP + Diphosphate + N-(L-Arginino)succinate (R01954, EC 6.3.4.5). Catalysed by argininosuccinate synthase: C1H87_15530.
Step 8: N-(L-Arginino)succinate <=> L-Arginine + Fumarate. N-(L-Arginino)succinate <=> Fumarate + L-Arginine (R01086, EC 4.3.2.1). Catalysed by argininosuccinate lyase: argH (C1H87_15575).

## PreQ1 biosynthesis, GTP => 7-Aminomethyl-7-deazaguanine (module M00988, partly present)
Step 1: GTP <=> Formamidopyrimidine nucleoside triphosphate. Reaction R00428 (folE, C1H87_04345, C1H87_20045), as in step 1 of module M00126.
Step 2: Formamidopyrimidine nucleoside triphosphate <=> 2,5-Diaminopyrimidine nucleoside triphosphate. Reaction R05046 (folE, C1H87_04345, C1H87_20045), as in step 2 of module M00126.
Step 3: 2,5-Diaminopyrimidine nucleoside triphosphate <=> 2,5-Diamino-6-(5'-triphosphoryl-3',4'-trihydroxy-2'-oxopentyl)-amino-4-oxopyrimidine. Reaction R05048 (folE, C1H87_04345, C1H87_20045), as in step 3 of module M00126.
Step 4: 2,5-Diamino-6-(5'-triphosphoryl-3',4'-trihydroxy-2'-oxopentyl)-amino-4-oxopyrimidine <=> 7,8-Dihydroneopterin 3'-triphosphate. Reaction R04639 (folE, C1H87_04345, C1H87_20045), as in step 4 of module M00126.
Step 5: 7,8-Dihydroneopterin 3'-triphosphate <=> 6-Carboxy-5,6,7,8-tetrahydropterin. 7,8-Dihydroneopterin 3'-triphosphate + H2O <=> 6-Carboxy-5,6,7,8-tetrahydropterin + Acetaldehyde + Triphosphate (R09959, EC 4.1.2.50). Catalysed by 6-pyruvoyltetrahydropterin/6-carboxytetrahydropterin synthase: C1H87_05755, C1H87_12960.
Step 6: 6-Carboxy-5,6,7,8-tetrahydropterin <=> 7-Carboxy-7-carbaguanine. 6-Carboxy-5,6,7,8-tetrahydropterin <=> 7-Carboxy-7-carbaguanine + Ammonia (R10002, EC 4.3.99.3). Catalysed by 7-carboxy-7-deazaguanine synthase: C1H87_17550.
Step 7: 7-Carboxy-7-carbaguanine <=> 7-Cyano-7-carbaguanine. Reaction R09978. No gene is listed for this step.
Step 8: 7-Cyano-7-carbaguanine <=> 7-Aminomethyl-7-carbaguanine. Reaction R07605. No gene is listed for this step.

## Shikimate pathway, phosphoenolpyruvate + erythrose-4P => chorismate (module M00022, partly present)
Step 1: Phosphoenolpyruvate + D-Erythrose 4-phosphate <=> 2-Dehydro-3-deoxy-D-arabino-heptonate 7-phosphate. Reaction R01826. No gene is listed for this step.
Step 2: 2-Dehydro-3-deoxy-D-arabino-heptonate 7-phosphate <=> 3-Dehydroquinate. 2-Dehydro-3-deoxy-D-arabino-heptonate 7-phosphate <=> 3-Dehydroquinate + Orthophosphate (R03083, EC 4.2.3.4). Catalysed by 3-dehydroquinate synthase: aroB (C1H87_00500).
Step 3: 3-Dehydroquinate <=> 3-Dehydroshikimate. 3-Dehydroquinate <=> 3-Dehydroshikimate + H2O (R03084, EC 4.2.1.10). Catalysed by 3-dehydroquinate dehydratase II: aroQ (C1H87_21530).
Step 4: 3-Dehydroshikimate <=> Shikimate. Reaction R02413. No gene is listed for this step.
Step 5: Shikimate <=> Shikimate 3-phosphate. ATP + Shikimate <=> ADP + Shikimate 3-phosphate (R02412, EC 2.7.1.71). Catalysed by shikimate kinase: C1H87_03850.
Step 6: Shikimate 3-phosphate <=> 5-O-(1-Carboxyvinyl)-3-phosphoshikimate. Phosphoenolpyruvate + Shikimate 3-phosphate <=> Orthophosphate + 5-O-(1-Carboxyvinyl)-3-phosphoshikimate (R03460, EC 2.5.1.19). Catalysed by 3-phosphoshikimate 1-carboxyvinyltransferase: C1H87_15995.
Step 7: 5-O-(1-Carboxyvinyl)-3-phosphoshikimate <=> Chorismate. 5-O-(1-Carboxyvinyl)-3-phosphoshikimate <=> Chorismate + Orthophosphate (R01714, EC 4.2.3.5). Catalysed by chorismate synthase: C1H87_22845.

## Pyrimidine deoxyribonucleotide biosynthesis, UDP => dTTP (module M00938, partly present)
Step 1: UDP <=> dUDP. Reaction R02018 (C1H87_10115, C1H87_20560, C1H87_10120), as in step 7 of module M00053.
Step 2: dUDP <=> dUTP. Reaction R02331 (C1H87_06425), as in step 8 of module M00053.
Step 3: dUTP <=> dUMP. dUTP + H2O <=> dUMP + Diphosphate (R02100, EC 3.6.1.23). Catalysed by dUTP diphosphatase: C1H87_11770.
Step 4: dUMP <=> dTMP. dUMP + 5,10-Methylenetetrahydrofolate <=> Dihydrofolate + dTMP (R02101, EC 2.1.1.45). Catalysed by thymidylate synthase: C1H87_08750.
Step 5: dTMP <=> dTDP. Reaction R02094. No gene is listed for this step.
Step 6: dTDP <=> dTTP. ATP + dTDP <=> ADP + dTTP (R02093, EC 2.7.4.6). Catalysed by nucleoside-diphosphate kinase: C1H87_06425.

## Glucuronate degradation, glucuronate => pyruvate + glyceraldehyde-3P (module M00061, partly present)
Step 1: D-Glucuronate <=> D-Fructuronate (R01482, EC 5.3.1.12). Catalysed by glucuronate isomerase: C1H87_01980.
Step 2: D-Fructuronate <=> D-Mannonate. Reaction R02454. No gene is listed for this step.
Step 3: D-Mannonate <=> 2-Dehydro-3-deoxy-D-gluconate. D-Mannonate <=> 2-Dehydro-3-deoxy-D-gluconate + H2O (R05606, EC 4.2.1.8). Catalysed by mannonate dehydratase: uxuA (C1H87_01985), C1H87_12730.
Step 4: 2-Dehydro-3-deoxy-D-gluconate <=> 2-Dehydro-3-deoxy-6-phospho-D-gluconate. Reaction R01541 (C1H87_07030, C1H87_08105, C1H87_22420), as in step 4 of module M00631.
Step 5: 2-Dehydro-3-deoxy-6-phospho-D-gluconate <=> Pyruvate + D-Glyceraldehyde 3-phosphate. Reaction R05605 (C1H87_07025, C1H87_07270, C1H87_08100), as in step 5 of module M00631.

## Tyrosine degradation, tyrosine => homogentisate (module M00044, partly present)
Step 1: L-Tyrosine <=> 3-(4-Hydroxyphenyl)pyruvate. L-Tyrosine + 2-Oxoglutarate <=> 3-(4-Hydroxyphenyl)pyruvate + L-Glutamate (R00734, EC 2.6.1.1, 2.6.1.9). Catalysed by aspartate aminotransferase: C1H87_06470, C1H87_06885; histidinol-phosphate aminotransferase: hisC.
Step 2: 3-(4-Hydroxyphenyl)pyruvate <=> Homogentisate. 3-(4-Hydroxyphenyl)pyruvate + Oxygen <=> Homogentisate + CO2 (R02521, EC 1.13.11.27). Catalysed by 4-hydroxyphenylpyruvate dioxygenase: hppD (C1H87_13975).
Step 3: Homogentisate <=> 4-Maleylacetoacetate. Homogentisate + Oxygen <=> 4-Maleylacetoacetate (R02519, EC 1.13.11.5). Catalysed by homogentisate 1,2-dioxygenase: C1H87_13970.
Step 4: 4-Maleylacetoacetate <=> 4-Fumarylacetoacetate. Reaction R03181. No gene is listed for this step.
Step 5: 4-Fumarylacetoacetate <=> Acetoacetate + Fumarate. Acetoacetate + Fumarate <=> 4-Fumarylacetoacetate + H2O (R01364, EC 3.7.1.2). Catalysed by fumarylacetoacetase: fahA (C1H87_02055).

## Pantothenate biosynthesis, valine/L-aspartate => pantothenate (module M00119, partly present)
Step 1: L-Valine <=> 3-Methyl-2-oxobutanoic acid. Reaction R01214 (C1H87_04445, C1H87_20815), as in step 5 of module M00019.
Step 2: 3-Methyl-2-oxobutanoic acid <=> 2-Dehydropantoate. 5,10-Methylenetetrahydrofolate + 3-Methyl-2-oxobutanoic acid + H2O <=> Tetrahydrofolate + 2-Dehydropantoate (R01226, EC 2.1.2.11). Catalysed by 3-methyl-2-oxobutanoate hydroxymethyltransferase: panB (C1H87_01770).
Step 3: 2-Dehydropantoate <=> (R)-Pantoate. Reaction R02472. No gene is listed for this step.
Step 4: New starting compound: L-Aspartate <=> beta-Alanine. L-Aspartate <=> beta-Alanine + CO2 (R00489, EC 4.1.1.11). Catalysed by aspartate 1-decarboxylase: C1H87_10765.
Step 5: (R)-Pantoate + beta-Alanine <=> Pantothenate. ATP + (R)-Pantoate + beta-Alanine <=> AMP + Diphosphate + Pantothenate (R02473, EC 6.3.2.1). Catalysed by pantoate--beta-alanine ligase: C1H87_10770.

## C5 isoprenoid biosynthesis, mevalonate pathway (module M00095, partly present)
Step 1: Acetyl-CoA <=> Acetoacetyl-CoA. 2 Acetyl-CoA <=> CoA + Acetoacetyl-CoA (R00238, EC 2.3.1.16, 2.3.1.9). Catalysed by acetyl-CoA C-acetyltransferase: C1H87_21605; acetyl-CoA acyltransferase: C1H87_19420.
Step 2: Acetoacetyl-CoA + Acetyl-CoA <=> (S)-3-Hydroxy-3-methylglutaryl-CoA. Reaction R01978. No gene is listed for this step.
Step 3: (S)-3-Hydroxy-3-methylglutaryl-CoA <=> (R)-Mevalonate. Reaction R02082. No gene is listed for this step.
Step 4: (R)-Mevalonate <=> (R)-5-Phosphomevalonate. ATP + (R)-Mevalonate <=> ADP + (R)-5-Phosphomevalonate (R02245, EC 2.7.1.36). Catalysed by mevalonate kinase: C1H87_16390.
Step 5: (R)-5-Phosphomevalonate <=> (R)-5-Diphosphomevalonate. Reaction R03245. No gene is listed for this step.
Step 6: (R)-5-Diphosphomevalonate <=> Isopentenyl diphosphate. ATP + (R)-5-Diphosphomevalonate <=> ADP + Orthophosphate + Isopentenyl diphosphate + CO2 (R01121, EC 4.1.1.33). Catalysed by diphosphomevalonate decarboxylase: C1H87_16385.
Step 7: Isopentenyl diphosphate <=> Dimethylallyl diphosphate (R01123, EC 5.3.3.2). Catalysed by isopentenyl-diphosphate Delta-isomerase: C1H87_05760, C1H87_21340.

## Assimilatory sulfate reduction, sulfate => H2S (module M00176, partly present)
Step 1: Sulfate <=> Adenylyl sulfate. ATP + Sulfate <=> Diphosphate + Adenylyl sulfate (R00529, EC 2.7.7.4). Catalysed by sulfate adenylyltransferase subunit 1: C1H87_15855; sulfate adenylyltransferase subunit 2: C1H87_15850.
Step 2: Adenylyl sulfate <=> 3'-Phosphoadenylyl sulfate. Reaction R00509. No gene is listed for this step.
Step 3: 3'-Phosphoadenylyl sulfate <=> Sulfite. Thioredoxin + 3'-Phosphoadenylyl sulfate <=> Thioredoxin disulfide + Sulfite + Adenosine 3',5'-bisphosphate (R02021, EC 1.8.4.8). Catalysed by phosphoadenosine phosphosulfate reductase: C1H87_15845.
Step 4: Sulfite <=> Hydrogen sulfide. Hydrogen sulfide + 3 NADP+ + 3 H2O <=> Sulfite + 3 NADPH + 3 H+ (R00858, EC 1.8.1.2). Catalysed by sulfite reductase (NADPH) flavoprotein alpha-component: C1H87_18690. Alternatively: Hydrogen sulfide + 6 Oxidized ferredoxin + 3 H2O <=> Sulfite + 6 Reduced ferredoxin + 6 H+ (R00859, EC 1.8.7.1). Catalysed by sulfite reductase (ferredoxin): C1H87_15860.

## Molybdenum cofactor biosynthesis, GTP => molybdenum cofactor (module M00880, partly present)
Step 1: GTP <=> (8S)-3',8-Cyclo-7,8-dihydroguanosine 5'-triphosphate. GTP + S-Adenosyl-L-methionine + Reduced acceptor <=> (8S)-3',8-Cyclo-7,8-dihydroguanosine 5'-triphosphate + 5'-Deoxyadenosine + L-Methionine + Acceptor (R09394, EC 4.1.99.22). Catalysed by GTP 3',8-cyclase: moaA (C1H87_02415).
Step 2: (8S)-3',8-Cyclo-7,8-dihydroguanosine 5'-triphosphate <=> Precursor Z. (8S)-3',8-Cyclo-7,8-dihydroguanosine 5'-triphosphate + H2O <=> Precursor Z + Diphosphate (R11372, EC 4.6.1.17). Catalysed by cyclic pyranopterin monophosphate synthase: C1H87_02410.
Step 3: Precursor Z <=> Molybdopterin. Precursor Z + 2 Thiocarboxy-[sulfur-carrier protein] <=> Molybdopterin + 2 Sulfur-carrier protein (R09395, EC 2.8.1.12). Catalysed by molybdopterin synthase catalytic subunit: C1H87_02400.
Step 4: Molybdopterin <=> Adenylated molybdopterin. Reaction R09726. No gene is listed for this step.
Step 5: Adenylated molybdopterin <=> Molybdoenzyme molybdenum cofactor. Adenylated molybdopterin + Molybdate <=> Molybdoenzyme molybdenum cofactor + AMP + H2O (R09735, EC 2.10.1.1). Catalysed by molybdopterin molybdotransferase: C1H87_02370.

## UDP-MurNAc biosynthesis, Fru-6P => UDP-MurNAc (module M00995, partly present)
Step 1: D-Fructose 6-phosphate <=> D-Glucosamine 6-phosphate. L-Glutamine + D-Fructose 6-phosphate <=> L-Glutamate + D-Glucosamine 6-phosphate (R00768, EC 2.6.1.16). Catalysed by glutamine---fructose-6-phosphate transaminase (isomerizing): glmS (C1H87_10785).
Step 2: D-Glucosamine 6-phosphate <=> alpha-D-Glucosamine 1-phosphate. Reaction R02060. No gene is listed for this step.
Step 3: alpha-D-Glucosamine 1-phosphate <=> N-Acetyl-alpha-D-glucosamine 1-phosphate. Reaction R05332. No gene is listed for this step.
Step 4: N-Acetyl-alpha-D-glucosamine 1-phosphate <=> UDP-N-acetyl-alpha-D-glucosamine. Reaction R00416. No gene is listed for this step.
Step 5: UDP-N-acetyl-alpha-D-glucosamine <=> UDP-N-acetyl-3-(1-carboxyvinyl)-D-glucosamine. Phosphoenolpyruvate + UDP-N-acetyl-alpha-D-glucosamine <=> UDP-N-acetyl-3-(1-carboxyvinyl)-D-glucosamine + Orthophosphate (R00660, EC 2.5.1.7). Catalysed by UDP-N-acetylglucosamine 1-carboxyvinyltransferase: murA (C1H87_04405).
Step 6: UDP-N-acetyl-3-(1-carboxyvinyl)-D-glucosamine <=> UDP-N-acetylmuramate. UDP-N-acetylmuramate + NAD+ <=> UDP-N-acetyl-3-(1-carboxyvinyl)-D-glucosamine + NADH + H+ (R03191, EC 1.3.1.98). Catalysed by UDP-N-acetylmuramate dehydrogenase: C1H87_06475. Alternatively: UDP-N-acetylmuramate + NADP+ <=> UDP-N-acetyl-3-(1-carboxyvinyl)-D-glucosamine + NADPH + H+ (R03192, EC 1.3.1.98). Catalysed by UDP-N-acetylmuramate dehydrogenase: C1H87_06475.

## Phenylalanine biosynthesis, chorismate => phenylpyruvate => phenylalanine (module M00024, partly present)
Step 1: Chorismate <=> Prephenate (R01715, EC 5.4.99.5). Catalysed by chorismate mutase: C1H87_15955.
Step 2: Prephenate <=> Phenylpyruvate. Prephenate <=> Phenylpyruvate + H2O + CO2 (R01373, EC 4.2.1.51). Catalysed by prephenate dehydratase: C1H87_15940.
Step 3: Phenylpyruvate <=> L-Phenylalanine. L-Phenylalanine + 2-Oxoglutarate <=> Phenylpyruvate + L-Glutamate (R00694, EC 2.6.1.1, 2.6.1.9). Catalysed by aspartate aminotransferase: C1H87_06470, C1H87_06885; histidinol-phosphate aminotransferase: hisC.

## Methionine degradation (module M00035, partly present)
Step 1: L-Methionine <=> S-Adenosyl-L-methionine. Orthophosphate + Diphosphate + S-Adenosyl-L-methionine <=> ATP + L-Methionine + H2O (R00177, EC 2.5.1.6). Catalysed by S-adenosylmethionine synthetase: C1H87_15370.
Step 2: S-Adenosyl-L-methionine <=> S-Adenosyl-L-homocysteine. Reaction R04858. No gene is listed for this step.
Step 3: S-Adenosyl-L-homocysteine <=> L-Homocysteine. S-Adenosyl-L-homocysteine + H2O <=> Adenosine + L-Homocysteine (R00192, EC 3.13.2.1). Catalysed by adenosylhomocysteinase: C1H87_14535.
Step 4: L-Serine + L-Homocysteine <=> L-Cystathionine. Reaction R01290 (C1H87_00055, C1H87_05935), as in step 1 of module M00338.

## C1-unit interconversion, prokaryotes (module M00140, partly present)
Step 1: Tetrahydrofolate <=> 5,10-Methylenetetrahydrofolate. 5,10-Methylenetetrahydrofolate + Glycine + H2O <=> Tetrahydrofolate + L-Serine (R00945, EC 2.1.2.1). Catalysed by glycine hydroxymethyltransferase: glyA (C1H87_02050).
Step 2: 5,10-Methylenetetrahydrofolate <=> 5,10-Methenyltetrahydrofolate. 5,10-Methylenetetrahydrofolate + NADP+ <=> 5,10-Methenyltetrahydrofolate + NADPH (R01220, EC 1.5.1.5). Catalysed by methylenetetrahydrofolate dehydrogenase (NADP+) / methenyltetrahydrofolate cyclohydrolase: C1H87_17480.
Step 3: 5,10-Methenyltetrahydrofolate <=> 10-Formyltetrahydrofolate. 5,10-Methenyltetrahydrofolate + H2O <=> 10-Formyltetrahydrofolate + H+ (R01655, EC 3.5.4.9). Catalysed by methylenetetrahydrofolate dehydrogenase (NADP+) / methenyltetrahydrofolate cyclohydrolase: C1H87_17480.
Step 4: 10-Formyltetrahydrofolate <=> Tetrahydrofolate. Reaction R00943. No gene is listed for this step.

## Propanoyl-CoA metabolism, propanoyl-CoA => succinyl-CoA (module M00741, partly present)
Step 1: Propanoyl-CoA <=> (S)-Methylmalonyl-CoA. ATP + Propanoyl-CoA + HCO3- <=> ADP + Orthophosphate + (S)-Methylmalonyl-CoA (R01859, EC 6.4.1.3). Catalysed by propionyl-CoA carboxylase beta subunit: C1H87_21320.
Step 2: (S)-Methylmalonyl-CoA <=> (R)-Methylmalonyl-CoA. (R)-Methylmalonyl-CoA <=> (S)-Methylmalonyl-CoA (R02765, EC 5.1.99.1). Catalysed by methylmalonyl-CoA/ethylmalonyl-CoA epimerase: mce (C1H87_12630).
Step 3: (R)-Methylmalonyl-CoA <=> Succinyl-CoA (R00833, EC 5.4.99.2). Catalysed by methylmalonyl-CoA mutase: C1H87_06310, C1H87_06320.

## Guanine ribonucleotide degradation, GMP => Urate (module M00959, partly present)
Step 1: GMP <=> Guanosine. GMP + H2O <=> Guanosine + Orthophosphate (R01227, EC 3.1.3.5). Catalysed by 5'-nucleotidase: C1H87_03525; 5'/3'-nucleotidase: C1H87_07560.
Step 2: Guanosine <=> Guanine. Guanosine + Orthophosphate <=> Guanine + alpha-D-Ribose 1-phosphate (R02147, EC 2.4.2.1). Catalysed by purine-nucleoside phosphorylase: C1H87_16575; purine-nucleoside phosphorylase: deoD (C1H87_02125).
Step 3: Guanine <=> Xanthine. Guanine + H2O <=> Xanthine + Ammonia (R01676, EC 3.5.4.3). Catalysed by guanine deaminase: C1H87_12705.
Step 4: Xanthine <=> Urate. Reaction R02103 or R02107. No gene is listed for this step.

## Thiamine salvage pathway, HMP/HET => TMP (module M00899, partly present)
Step 1: 5-(2-Hydroxyethyl)-4-methylthiazole <=> 4-Methyl-5-(2-phosphooxyethyl)thiazole. Reaction R04448. No gene is listed for this step.
Step 2: New starting compound: 4-Amino-5-hydroxymethyl-2-methylpyrimidine <=> 4-Amino-2-methyl-5-(phosphooxymethyl)pyrimidine. ATP + 4-Amino-5-hydroxymethyl-2-methylpyrimidine <=> ADP + 4-Amino-2-methyl-5-(phosphooxymethyl)pyrimidine (R03471, EC 2.7.1.49). Catalysed by hydroxymethylpyrimidine/phosphomethylpyrimidine kinase: C1H87_01945.
Step 3: 4-Amino-2-methyl-5-(phosphooxymethyl)pyrimidine <=> 4-Amino-5-hydroxymethyl-2-methylpyrimidine diphosphate. Reaction R04509 (C1H87_01945), as in step 7 of module M00127.
Step 4: 4-Amino-5-hydroxymethyl-2-methylpyrimidine diphosphate + 4-Methyl-5-(2-phosphooxyethyl)thiazole <=> Thiamin monophosphate. 4-Amino-5-hydroxymethyl-2-methylpyrimidine diphosphate + 4-Methyl-5-(2-phosphooxyethyl)thiazole <=> Diphosphate + Thiamin monophosphate (R03223, EC 2.5.1.3). Catalysed by thiamine-phosphate pyrophosphorylase: C1H87_01940, thiE.

## CMP-Neu5Ac biosynthesis, bacteria, UDP-GlcNAc => CMP-Neu5Ac (module M00922, partly present)
Step 1: UDP-N-acetyl-alpha-D-glucosamine <=> N-Acetyl-D-mannosamine. UDP-N-acetyl-alpha-D-glucosamine + H2O <=> N-Acetyl-D-mannosamine + UDP (R00414, EC 3.2.1.183). Catalysed by UDP-N-acetylglucosamine 2-epimerase (hydrolysing): neuC (C1H87_05355).
Step 2: N-Acetyl-D-mannosamine <=> N-Acetylneuraminate. N-Acetylneuraminate + Orthophosphate <=> N-Acetyl-D-mannosamine + Phosphoenolpyruvate + H2O (R01804, EC 2.5.1.56). Catalysed by N-acetylneuraminate synthase: neuB (C1H87_05360).
Step 3: N-Acetylneuraminate <=> CMP-N-acetylneuraminate. Reaction R01117. No gene is listed for this step.

## Zeaxanthin biosynthesis, lycopene => beta-carotene => zeaxanthin (module M01045, partly present)
Step 1: Lycopene <=> gamma-Carotene. Reaction R05341. No gene is listed for this step.
Step 2: gamma-Carotene <=> beta-Carotene. Reaction R03824. No gene is listed for this step.
Step 3: beta-Carotene => beta-Cryptoxanthin. beta-Carotene + 2 Reduced ferredoxin + H+ + Oxygen <=> beta-Cryptoxanthin + 2 Oxidized ferredoxin + H2O (R07558, EC 1.14.15.24). Catalysed by beta-carotene 3-hydroxylase: C1H87_21130.
Step 4: beta-Cryptoxanthin => Zeaxanthin. beta-Cryptoxanthin + 2 Reduced ferredoxin + H+ + Oxygen <=> Zeaxanthin + 2 Oxidized ferredoxin + H2O (R07559, EC 1.14.15.24). Catalysed by beta-carotene 3-hydroxylase: C1H87_21130.

## Further reactions
  (S)-3-Hydroxyhexadecanoyl-CoA <=> 3-Oxopalmitoyl-CoA. (S)-3-Hydroxyhexadecanoyl-CoA + NAD+ <=> 3-Oxopalmitoyl-CoA + NADH + H+ (R04737, EC 1.1.1.35). Catalysed by 3-hydroxyacyl-CoA dehydrogenase: C1H87_19425.
  3-Oxopalmitoyl-CoA <=> Tetradecanoyl-CoA + Acetyl-CoA. Tetradecanoyl-CoA + Acetyl-CoA <=> CoA + 3-Oxopalmitoyl-CoA (R03991, EC 2.3.1.16). Catalysed by acetyl-CoA acyltransferase: C1H87_19420.
  (S)-3-Hydroxytetradecanoyl-CoA <=> 3-Oxotetradecanoyl-CoA. (S)-3-Hydroxytetradecanoyl-CoA + NAD+ <=> 3-Oxotetradecanoyl-CoA + NADH (R04739, EC 1.1.1.35). Catalysed by 3-hydroxyacyl-CoA dehydrogenase: C1H87_19425.
  3-Oxotetradecanoyl-CoA <=> Lauroyl-CoA + Acetyl-CoA. Lauroyl-CoA + Acetyl-CoA <=> CoA + 3-Oxotetradecanoyl-CoA (R03858, EC 2.3.1.16). Catalysed by acetyl-CoA acyltransferase: C1H87_19420.
  (S)-3-Hydroxydodecanoyl-CoA <=> 3-Oxododecanoyl-CoA. (S)-3-Hydroxydodecanoyl-CoA + NAD+ <=> 3-Oxododecanoyl-CoA + NADH + H+ (R04741, EC 1.1.1.35). Catalysed by 3-hydroxyacyl-CoA dehydrogenase: C1H87_19425.
  3-Oxododecanoyl-CoA <=> Decanoyl-CoA + Acetyl-CoA. Decanoyl-CoA + Acetyl-CoA <=> CoA + 3-Oxododecanoyl-CoA (R04742, EC 2.3.1.16). Catalysed by acetyl-CoA acyltransferase: C1H87_19420.
  (S)-Hydroxydecanoyl-CoA <=> 3-Oxodecanoyl-CoA. (S)-Hydroxydecanoyl-CoA + NAD+ <=> 3-Oxodecanoyl-CoA + NADH + H+ (R04743, EC 1.1.1.35). Catalysed by 3-hydroxyacyl-CoA dehydrogenase: C1H87_19425.
  3-Oxodecanoyl-CoA <=> Octanoyl-CoA + Acetyl-CoA. Octanoyl-CoA + Acetyl-CoA <=> CoA + 3-Oxodecanoyl-CoA (R03778, EC 2.3.1.16). Catalysed by acetyl-CoA acyltransferase: C1H87_19420.
  (S)-3-Hydroxyoctanoyl-CoA <=> 3-Oxooctanoyl-CoA. (S)-3-Hydroxyoctanoyl-CoA + NAD+ <=> 3-Oxooctanoyl-CoA + NADH + H+ (R04745, EC 1.1.1.35). Catalysed by 3-hydroxyacyl-CoA dehydrogenase: C1H87_19425.
  3-Oxooctanoyl-CoA <=> Hexanoyl-CoA + Acetyl-CoA. Hexanoyl-CoA + Acetyl-CoA <=> CoA + 3-Oxooctanoyl-CoA (R04747, EC 2.3.1.16). Catalysed by acetyl-CoA acyltransferase: C1H87_19420.
  (S)-Hydroxyhexanoyl-CoA <=> 3-Oxohexanoyl-CoA. (S)-Hydroxyhexanoyl-CoA + NAD+ <=> 3-Oxohexanoyl-CoA + NADH + H+ (R04748, EC 1.1.1.35). Catalysed by 3-hydroxyacyl-CoA dehydrogenase: C1H87_19425.
  3-Oxohexanoyl-CoA <=> Butanoyl-CoA + Acetyl-CoA. Acetyl-CoA + Butanoyl-CoA <=> CoA + 3-Oxohexanoyl-CoA (R01177, EC 2.3.1.16, 2.3.1.9). Catalysed by acetyl-CoA C-acetyltransferase: C1H87_21605; acetyl-CoA acyltransferase: C1H87_19420.
  Crotonoyl-CoA <=> (S)-3-Hydroxybutanoyl-CoA. (S)-3-Hydroxybutanoyl-CoA <=> Crotonoyl-CoA + H2O (R03026, EC 4.2.1.150). Catalysed by short-chain-enoyl-CoA hydratase: C1H87_11510.
  (S)-3-Hydroxybutanoyl-CoA <=> Acetoacetyl-CoA. (S)-3-Hydroxybutanoyl-CoA + NAD+ <=> Acetoacetyl-CoA + NADH + H+ (R01975, EC 1.1.1.35). Catalysed by 3-hydroxyacyl-CoA dehydrogenase: C1H87_19425.
  3-Oxopropanoate <=> 3-Hydroxypropanoate. 3-Hydroxypropanoate + NADP+ <=> 3-Oxopropanoate + NADPH + H+ (R09289, EC 1.1.1.-). Catalysed by 3-hydroxy acid dehydrogenase / malonic semialdehyde reductase: C1H87_13365.
  2-Hydroxymuconate semialdehyde <=> 2-Hydroxymuconate. 2-Hydroxymuconate semialdehyde + NAD+ + H2O <=> 2-Hydroxymuconate + NADH + H+ (R02762, EC 1.2.1.85). Catalysed by aminomuconate-semialdehyde/2-hydroxymuconate-6-semialdehyde dehydrogenase: C1H87_06615.
  2-Hydroxymuconate <=> gamma-Oxalocrotonate (R03966, EC 5.3.2.6). Catalysed by 4-oxalocrotonate tautomerase: C1H87_05000.
  2-Hydroxy-5-methyl-cis,cis-muconic semialdehyde <=> 2-Hydroxy-5-methyl-cis,cis-muconate. 2-Hydroxy-5-methyl-cis,cis-muconic semialdehyde + NAD+ + H2O <=> 2-Hydroxy-5-methyl-cis,cis-muconate + NADH + H+ (R05353, EC 1.2.1.85). Catalysed by aminomuconate-semialdehyde/2-hydroxymuconate-6-semialdehyde dehydrogenase: C1H87_06615.
  2-Hydroxy-5-methyl-cis,cis-muconate <=> 2-Oxo-5-methyl-cis-muconate (R05389, EC 5.3.2.6). Catalysed by 4-oxalocrotonate tautomerase: C1H87_05000.
  3-Oxo-OPC8-CoA <=> OPC6-CoA. OPC6-CoA + Acetyl-CoA <=> CoA + 3-Oxo-OPC8-CoA (R07891, EC 2.3.1.16). Catalysed by acetyl-CoA acyltransferase: C1H87_19420.
  3-Oxo-OPC6-CoA <=> OPC4-CoA. OPC4-CoA + Acetyl-CoA <=> CoA + 3-Oxo-OPC6-CoA (R07895, EC 2.3.1.16). Catalysed by acetyl-CoA acyltransferase: C1H87_19420.
  3-Oxo-OPC4-CoA <=> (+)-7-Isojasmonic acid CoA. (+)-7-Isojasmonic acid CoA + Acetyl-CoA <=> CoA + 3-Oxo-OPC4-CoA (R07899, EC 2.3.1.16). Catalysed by acetyl-CoA acyltransferase: C1H87_19420.
  Dolichyl phosphate <=> Dolichyl beta-D-glucosyl phosphate. UDP-glucose + Dolichyl phosphate <=> UDP + Dolichyl beta-D-glucosyl phosphate (R01005, EC 2.4.1.117). Catalysed by dolichyl-phosphate beta-glucosyltransferase: C1H87_02445.
  (2S)-Ethylmalonyl-CoA <=> (2R)-Ethylmalonyl-CoA (R09979, EC 5.1.99.1). Catalysed by methylmalonyl-CoA/ethylmalonyl-CoA epimerase: mce.
  2-Oxoglutarate <=> L-Glutamate. L-Glutamate + NADP+ + H2O <=> 2-Oxoglutarate + Ammonia + NADPH + H+ (R00248, EC 1.4.1.13, 1.4.1.4). Catalysed by glutamate dehydrogenase (NADP+): C1H87_10930; glutamate synthase (NADPH) large chain: C1H87_10465; glutamate synthase (NADPH) small chain: gltD (C1H87_10460).
  D-Erythrose 4-phosphate + Glycerone phosphate <=> Sedoheptulose 1,7-bisphosphate. Sedoheptulose 1,7-bisphosphate <=> Glycerone phosphate + D-Erythrose 4-phosphate (R01829, EC 4.1.2.13). Catalysed by fructose-bisphosphate aldolase, class II: C1H87_06935.
